Methane metabolism in an organism or community that the file does not name
Subsystem of bin32.mdl (vicru93/Community-scale-metabolic-modelling-in-AD), a genome-scale metabolic model of an organism or community that the file does not name. It holds 4 reactions and 14 genes.
The model file names no subsystems; reactions are grouped by the subsystem or pathway that their identifiers have in BiGG, VMH, KEGG or MetaCyc, so a group may be only a fragment of its pathway.

reaction | equation | compartment | EC | gene rule | PMID
S-(hydroxymethyl)glutathione synthase | GSH + Formaldehyde <-> S-(Hydroxymethyl)glutathione | cytosol | 4.4.1.22 | - | -
ATP:D-fructose-6-phosphate 1-phosphotransferase | ATP + D-fructose-6-phosphate -> ADP + H+ + D-fructose-1,6-bisphosphate | cytosol | 2.7.1.11 | bin32_SPAdes_re-assembly_contigs.fa_assembly.RAST.CDS.2351_mRNA and bin32_SPAdes_re-assembly_contigs.fa_assembly.RAST.CDS.385_mRNA and bin32_SPAdes_re-assembly_contigs.fa_assembly.RAST.CDS.385 and bin32_SPAdes_re-assembly_contigs.fa_assembly.RAST.CDS.2351 | -
D-Fructose-1,6-bisphosphate 1-phosphohydrolase | H2O + D-fructose-1,6-bisphosphate -> Phosphate + D-fructose-6-phosphate | cytosol | 3.1.3.11 | (bin32_SPAdes_re-assembly_contigs.fa_assembly.RAST.CDS.139_mRNA and bin32_SPAdes_re-assembly_contigs.fa_assembly.RAST.CDS.139) or (bin32_SPAdes_re-assembly_contigs.fa_assembly.RAST.CDS.982 and bin32_SPAdes_re-assembly_contigs.fa_assembly.RAST.CDS.614_mRNA and bin32_SPAdes_re-assembly_contigs.fa_assembly.RAST.CDS.614 and bin32_SPAdes_re-assembly_contigs.fa_assembly.RAST.CDS.982_mRNA) | -
D-fructose-1,6-bisphosphate D-glyceraldehyde-3-phosphate-lyase (glycerone-phosphate-forming) | D-fructose-1,6-bisphosphate <-> Glycerone-phosphate + Glyceraldehyde3-phosphate | cytosol | 4.1.2.13 | (bin32_SPAdes_re-assembly_contigs.fa_assembly.RAST.CDS.1571_mRNA and bin32_SPAdes_re-assembly_contigs.fa_assembly.RAST.CDS.1571) or (bin32_SPAdes_re-assembly_contigs.fa_assembly.RAST.CDS.879 and bin32_SPAdes_re-assembly_contigs.fa_assembly.RAST.CDS.879_mRNA) | -